KBase model GCF_001420855.1: Butanoate metabolism
Organism: Bacillus thuringiensis
5 reactions and 11 genes.
The model file names no subsystems; reactions are grouped by the subsystem or pathway that their identifiers have in BiGG, VMH, KEGG or MetaCyc, so a group may be only a fragment of its pathway.

- NAD + BDOH <=> NADH + H+ + ACTN in the cytosol. (R,R)-Butane-2,3-diol:NAD+ oxidoreductase (EC 1.1.1.4), encoded by AQ980_RS26755.
- Acetate + Butyryl-CoA <=> Acetyl-CoA + Butyrate in the cytosol. Butanoyl-CoA:acetate CoA-transferase (EC 2.8.3.8), encoded by AQ980_RS18050 and AQ980_RS18045.
- ATP + Butyrate <=> ADP + Butanoylphosphate in the cytosol. ATP:butanoate 1-phosphotransferase (EC 2.7.2.7), encoded by AQ980_RS08855.
- NADH + H+ + Butanal <=> NAD + n-Butanol in the cytosol. rxn02527 (EC 1.1.1.-), encoded by AQ980_RS11115.
- ATP + CoA + Acetoacetate => PPi + AMP + H+ + Acetoacetyl-CoA in the cytosol. Acetoacetate:CoA ligase (AMP-forming) (EC 6.2.1.16), encoded by AQ980_RS07150 and AQ980_RS24255 and AQ980_RS25410 and AQ980_RS11595 and AQ980_RS13650 and AQ980_RS12720.